Transport in Bacillus subtilis subsp. subtilis str. 168
Subsystem of TanL1_transposed_filled_constrained (YahyaFarooqi/AntiGEM), a genome-scale metabolic model of Bacillus subtilis subsp. subtilis str. 168. It holds 13 reactions and 26 genes.
The model file names no subsystems; reactions are grouped by the subsystem or pathway that their identifiers have in BiGG, VMH, KEGG or MetaCyc, so a group may be only a fragment of its pathway.

reaction | equation | compartment | EC | gene rule | PMID
3AMPt6: 3  AMP transport inout via proton symport | 3 AMP [extracellular space] + H+ [extracellular space] → 3 AMP [cytosol] + H+ [cytosol] | several | - | - | - Closed in the default model.
PHEt2r: L phenylalanine reversible transport via proton symport | H+ [extracellular space] + L-Phenylalanine [extracellular space] → H+ [cytosol] + L-Phenylalanine [cytosol] | several | - | - | - Closed in the default model.
ARGPt6: L arginine phosphate transport inout via proton symport | L Arginine phosphate [extracellular space] + H+ [extracellular space] → L Arginine phosphate [cytosol] + H+ [cytosol] | several | - | - | - Closed in the default model.
CAt4: Calcium transport inout via proton antiporter | Calcium [extracellular space] + H+ [cytosol] → Calcium [cytosol] + H+ [extracellular space] | several | - | chaA [BSU07920] | -
FE3t: Ferric iron uptake, plasma membrane | Iron (Fe3+) [extracellular space] → Iron (Fe3+) [cytosol] | several | - | efeU [BSU38280] and efeM [BSU38270] and efeB [BSU38260] | -
FORt2: Formate transport in via proton symport | Formate [cytosol] + H+ [cytosol] → Formate [extracellular space] + H+ [extracellular space] | several | - | yrhG [BSU27200] | -
GLUt4: Na+/glutamate symport | L-Glutamate [extracellular space] + Sodium [extracellular space] → L-Glutamate [cytosol] + Sodium [cytosol] | several | - | tcyP [BSU09130] or gltT [BSU10220] | - Closed in the default model.
GLUt2r: L glutamate transport via proton symport  reversible | L-Glutamate [extracellular space] + H+ [extracellular space] → L-Glutamate [cytosol] + H+ [cytosol] | several | - | gltT [BSU10220] or gltP [BSU02340] | -
METabc: L-methionine transport via ABC system | ATP [cytosol] + H2O [cytosol] + L-Methionine [extracellular space] → ADP [cytosol] + H+ [cytosol] + L-Methionine [cytosol] + Phosphate [cytosol] | several | - | (metQ [BSU32730] and metP [BSU32740] and metN [BSU32750]) or (tcyJ [BSU29380] and tcyK [BSU29370] and tcyL [BSU29360] and tcyM [BSU29350] and tcyN [BSU29340]) | - Closed in the default model.
MGt5: Magnesium transport in/out via permease (no H+) | Magnesium [extracellular space] → Magnesium [cytosol] | several | - | mgtE [BSU13300] or yfjQ [BSU08000] or yqxL [BSU24740] | -
SO4t2: Sulfate transport in via proton symport | H+ [extracellular space] + Sulfate [extracellular space] → H+ [cytosol] + Sulfate [cytosol] | several | - | ybaR [BSU01580] or cysP [BSU15580] or yvdB [BSU34660] | -
TRPt2r: L tryptophan reversible transport via proton symport | H+ [extracellular space] + L-Tryptophan [extracellular space] → H+ [cytosol] + L-Tryptophan [cytosol] | several | - | trpP [BSU10010] | -
GLCpts: D-glucose transport via PEP:Pyr PTS | D-Glucose [extracellular space] + Phosphoenolpyruvate [cytosol] → D-Glucose 6-phosphate [cytosol] + Pyruvate [cytosol] | several | - | ptsG [BSU13890] and ptsH [BSU13900] and ptsI [BSU13910] | -

Genes: chaA, efeU, efeM, efeB, yrhG, tcyP, gltT, gltP, metQ, metP, metN, tcyJ, tcyK, tcyL, tcyM, tcyN, mgtE, yfjQ, yqxL, ybaR, cysP, yvdB, trpP, ptsG, ptsH, ptsI